YK0002 (franciscozorrilla/melanie_screen_GEMs): Sterol Biosynthesis
Organism: an organism or community that the file does not name
6 reactions and 3 genes.
The model file names no subsystems; reactions are grouped by the subsystem or pathway that their identifiers have in BiGG, VMH, KEGG or MetaCyc, so a group may be only a fragment of its pathway.

1. Mevalonate kinase  atp (MEVK1), EC 2.7.1.36
   ATP + R Mevalonate -> ADP + H+ + R 5 Phosphomevalonate  (cytosol)
   Genes: NZ_CP030105_1_1153

2. Phosphomevalonate kinase (PMEVK), EC 2.7.4.2
   ATP + R 5 Phosphomevalonate -> ADP + R 5 Diphosphomevalonate  (cytosol)
   Genes: NZ_CP030105_1_1151

3. Diphosphomevalonate decarboxylase (DPMVD), EC 4.1.1.33
   ATP + R 5 Diphosphomevalonate -> ADP + CO2 + Isopentenyl diphosphate + Phosphate  (cytosol)
   Genes: NZ_CP030105_1_1152

4. Mevalonate kinase  ctp (MEVK2), EC 2.7.1.36
   CTP + R Mevalonate -> CDP + H+ + R 5 Phosphomevalonate  (cytosol)
   Genes: NZ_CP030105_1_1153

5. Mevalonate kinase  gtp (MEVK3), EC 2.7.1.36
   GTP + R Mevalonate -> GDP + H+ + R 5 Phosphomevalonate  (cytosol)
   Genes: NZ_CP030105_1_1153

6. Mevalonate kinase  utp (MEVK4), EC 2.7.1.36
   UTP + R Mevalonate -> H+ + UDP + R 5 Phosphomevalonate  (cytosol)
   Genes: NZ_CP030105_1_1153

Genes: NZ_CP030105_1_1152, NZ_CP030105_1_1153, NZ_CP030105_1_1151